Pentose and glucuronate interconversions in Aeromonas veronii (strain B565)
Subsystem of Path2Models BMID000000140657, a genome-scale metabolic model of Aeromonas veronii (strain B565). It holds 6 reactions and 14 genes.
The model assigns no subsystems; reactions are grouped by the KEGG pathway of their KEGG reaction, so a group may be only a fragment of its pathway. Arrows are two-way because the pipeline did not curate directions.

- D-xylulose 5-phosphate(2-) <-> D-ribulose 5-phosphate(2-) in the intracellular. D-Ribulose-5-phosphate 3-epimerase (EC 5.1.3.1), encoded by B565_0974 or MetaCyc_GHKF_1014_MONOMER.
- H(+) + diphosphate(3-) + UDP-D-glucose(2-) <-> H(+) + UTP (3-) + alpha-D-glucose 1-phosphate(2-) in the intracellular. UTP:alpha-D-glucose-1-phosphate uridylyltransferase (EC 2.7.7.9), encoded by B565_1535 or B565_3350 or MetaCyc_GHKF_1593_MONOMER or MetaCyc_GHKF_3444_MONOMER.
- 5-dehydro-4-deoxy-D-glucuronate <-> 3-deoxy-D-glycero-hexo-2,5-diulosonate in the intracellular. 5-Dehydro-4-deoxy-D-glucuronate ketol-isomerase (EC 5.3.1.17), encoded by B565_2111 or MetaCyc_GHKF_2183_MONOMER.
- H(+) + NADH(2-) + 3-deoxy-D-glycero-hexo-2,5-diulosonate <-> 2-dehydro-3-deoxy-D-gluconate + NAD(+) in the intracellular. 2-Dehydro-3-deoxy-D-gluconate:NAD+ 5-oxidoreductase (EC 1.1.1.125, 1.1.1.127), encoded by B565_2110 or MetaCyc_GHKF_2182_MONOMER.
- H2O + UDP-D-glucose(2-) + 2 NAD(+) <-> 3 H(+) + 2 NADH(2-) + UDP-alpha-D-glucuronate(3-) in the intracellular. UDP-glucose:NAD+ 6-oxidoreductase (EC 1.1.1.22), encoded by B565_1532 or B565_3267 or MetaCyc_GHKF_1589_MONOMER.
- H2O + NADP(+) + 2,5-dioxopentanoate <-> 2 H(+) + 2-oxoglutarate + NADPH in the intracellular. 2,5-dioxopentanoate:NADP+ 5-oxidoreductase (EC 1.2.1.-, 1.2.1.26, 1.2.1.3), encoded by B565_2959.

Genes: B565_0974, MetaCyc_GHKF_1014_MONOMER, B565_1535, B565_3350, MetaCyc_GHKF_1593_MONOMER, MetaCyc_GHKF_3444_MONOMER, B565_1532, B565_3267, MetaCyc_GHKF_1589_MONOMER, B565_2111, MetaCyc_GHKF_2183_MONOMER, B565_2110, MetaCyc_GHKF_2182_MONOMER, B565_2959